YL27 (AGStecher/OMM12-Resource): pectin degradation II
Organism: an organism or community that the file does not name
7 reactions and 2 genes.

1. D-glucuronate aldose-ketose-isomerase, EC 5.3.1.12
   Glucuronate <=> D-Fructuronate  (cytosol)
   Genes: QQR09856_1
   KEGG R01482; MetaNetX MNXR100468

2. D-glucuronate aldose-ketose-isomerase, EC 5.3.1.12
   beta-D-Glucuronic acid <=> D-Fructuronate  (cytosol)
   Genes: QQR09856_1

3. rxn05122, EC 3.2.1.67
   H2O + Digalacturonate => 2 D-Galacturonate  (cytosol)
   Genes: QQR09854_1
   KEGG R07413; MetaNetX MNXR111056

4. D-Galacturonate aldose-ketose-isomerase, EC 5.3.1.12
   D-Galacturonate <=> D-Tagaturonate  (cytosol)
   Genes: QQR09856_1
   KEGG R01983; MetaNetX MNXR100469

5. D-Galacturonate aldose-ketose-isomerase, EC 5.3.1.12
   galacturonate <=> D-Tagaturonate  (cytosol)
   Genes: QQR09856_1

6. R07413, EC 3.2.1.67
   H2O + Digalacturonate => 2 galacturonate  (cytosol)
   Genes: QQR09854_1

7. galacturonan 1,4-alpha-galacturonidase, EC 3.2.1.67
   2 H2O + 1-4-alpha-D-galacturonosyl => 3 D-Galacturonate  (cytosol)
   Genes: QQR09854_1